Cardiolipin Biosynthesis CL(10:0/i-13:0/a-17:0/a-25:0) (SMP0180842)

Organism: Homo sapiens
Category: Metabolic

Summary:
Cardiolipin (CL) is an important component of the inner mitochondrial membrane where it constitutes about 20% of the total lipid composition. It is essential for the optimal function of numerous enzymes that are involved in mitochondrial energy metabolism (Wikipedia). Cardiolipin biosynthesis occurs mainly in the mitochondria, but there also exists an alternative synthesis route for CDP-diacylglycerol that takes place in the endoplasmic reticulum. This second route may supplement this pathway. All membrane-localized enzymes are coloured dark green in the image. First, dihydroxyacetone phosphate (or glycerone phosphate) from glycolysis is used by the cytosolic enzyme glycerol-3-phosphate dehydrogenase [NAD(+)] to synthesize sn-glycerol 3-phosphate. Second, the mitochondrial outer membrane enzyme glycerol-3-phosphate acyltransferase esterifies an acyl-group to the sn-1 position of sn-glycerol 3-phosphate to form 1-acyl-sn-glycerol 3-phosphate (lysophosphatidic acid or LPA). Third, the enzyme 1-acyl-sn-glycerol-3-phosphate acyltransferase converts LPA into phosphatidic acid (PA or 1,2-diacyl-sn-glycerol 3-phosphate) by esterifying an acyl-group to the sn-2 position of the glycerol backbone. PA is then transferred to the inner mitochondrial membrane to continue cardiolipin synthesis. Fourth, magnesium-dependent phosphatidate cytidylyltransferase catalyzes the conversion of PA into CDP-diacylglycerol. Fifth, CDP-diacylglycerol--glycerol-3-phosphate 3-phosphatidyltransferase synthesizes phosphatidylglycerophosphate (PGP). Sixth, phosphatidylglycerophosphatase and protein-tyrosine phosphatase dephosphorylates PGP to form phosphatidylglycerol (PG). Last, cardiolipin synthase catalyzes the synthesis of cardiolipin by transferring a phosphatidyl group from a second CDP-diacylglycerol to PG. It requires a divalent metal cation cofactor.

Proteins:
Glycerol-3-phosphate dehydrogenase [NAD(+)], cytoplasmic (GPD1, P21695); 1-Acyl-sn-glycerol-3-phosphate acyltransferase epsilon (AGPAT5, Q9NUQ2); Phosphatidate cytidylyltransferase 2 (CDS2, O95674); CDP-diacylglycerol--glycerol-3-phosphate 3-phosphatidyltransferase, mitochondrial (PGS1, Q32NB8); Phosphatidylglycerophosphatase and protein-tyrosine phosphatase 1 (PTPMT1, Q8WUK0); Cardiolipin synthase (CRLS1, Q9UJA2); Glycerol-3-phosphate acyltransferase

Genes in the diagram:
GPAM

Metabolites:
CDP-DG(a-17:0/a-25:0); Coenzyme A; Cytidine monophosphate; Cytidine triphosphate; Decanoyl-CoA; Dihydroxyacetone phosphate; Glycerol 3-phosphate; Hydrogen Ion; Isotridecanoyl-CoA; LysoPA(10:0/0:0); NAD; NADH; PA(10:0/i-13:0); PG(16:0/16:0); Phosphate; Pyrophosphate; Water

Reactions among these elements:
1. Dihydroxyacetone phosphate + NADH => Glycerol 3-phosphate + NAD; enzyme: Glycerol-3-phosphate dehydrogenase [NAD(+)], cytoplasmic (GPD1)
2. Decanoyl-CoA + Glycerol 3-phosphate => Coenzyme A + LysoPA(10:0/0:0); enzyme: Glycerol-3-phosphate acyltransferase (GPAM), glycerol-3-phosphate acyltransferase
3. LysoPA(10:0/0:0) + Isotridecanoyl-CoA => Coenzyme A + PA(10:0/i-13:0); enzyme: 1-Acyl-sn-glycerol-3-phosphate acyltransferase epsilon

References:
PMID 16678169, PMID 21173190, PMID 22409430, PMID 18238778, PMID 16460752, PMID 24549054, PMID 7772607, PMID 14702039, PMID 17974005